SRR22360836_bin.1 (ParkinsonLab/Chicken_microbiome): peptidoglycan recycling I
Organism: an organism or community that the file does not name
6 reactions and 5 genes.

1. D-Glucosamine 1-phosphate 1,6-phosphomutase, EC 5.4.2.10
   D-Glucosamine1-phosphate <=> D-Glucosamine phosphate  (cytosol)
   Genes: k141_2260_5779_4421
   KEGG R02060; MetaNetX MNXR102526

2. Acetyl-CoA:D-glucosamine-1-phosphate N-acetyltransferase, EC 2.3.1.157
   Acetyl-CoA + D-Glucosamine1-phosphate => H+ + CoA + N-Acetyl-D-glucosamine1-phosphate  (cytosol)
   Genes: k141_52005_2507_3856

3. UTP:N-acetyl-alpha-D-glucosamine-1-phosphate uridylyltransferase, EC 2.7.7.23
   UTP + N-Acetyl-D-glucosamine1-phosphate <=> PPi + UDP-N-acetylglucosamine  (cytosol)
   Genes: k141_52005_2507_3856

4. Phosphoenolpyruvate:UDP-N-acetyl-D-glucosamine 1-carboxyvinyl-transferase, EC 2.5.1.7
   UDP-N-acetylglucosamine + Phosphoenolpyruvate => Phosphate + UDP-N-acetylglucosamine enolpyruvate  (cytosol)
   Genes: k141_52005_7882_9129 or k141_82855_1533_292
   KEGG R00660; MetaNetX MNXR105032

5. UDP-N-acetylmuramate:NADP+ oxidoreductase, EC 1.3.1.98, 1.1.1.158
   H+ + NADH + UDP-N-acetylglucosamine enolpyruvate => NAD + UDP-MurNAc  (cytosol)
   Genes: k141_109975_4848_3964
   MetaNetX MNXR108012

6. UDP-N-acetylmuramate:NADP+ oxidoreductase, EC 1.3.1.98, 1.1.1.158
   H+ + NADPH + UDP-N-acetylglucosamine enolpyruvate => NADP + UDP-MurNAc  (cytosol)
   Genes: k141_109975_4848_3964
   MetaNetX MNXR105041

Genes: k141_52005_2507_3856, k141_52005_7882_9129, k141_82855_1533_292, k141_2260_5779_4421, k141_109975_4848_3964